Transport, solvent extrusion in an organism or community that the file does not name
Subsystem of SRR9206360.asm1 (Gibbons-Lab/2021_microbiome_course_data), a genome-scale metabolic model of an organism or community that the file does not name. It holds 16 reactions and 6 genes.
The model file names no subsystems; reactions are grouped by the subsystem or pathway that their identifiers have in BiGG, VMH, KEGG or MetaCyc, so a group may be only a fragment of its pathway.

1. Ampicilin  transport out via proton antiport TtgABC system  cytoplasmexternal (APCt5)
   Ampicillin [cytosol] + H+ [periplasm] → Ampicillin [extracellular space] + H+ [cytosol]
   Genes: k141_9_8 or (k141_22_26 and k141_80_13 and k141_86_29)

2. Ampicilin  transport out via proton antiport TtgABC system  periplasmexternal (APCt6)
   Ampicillin [periplasm] + H+ [periplasm] → Ampicillin [extracellular space] + H+ [cytosol]
   Genes: k141_9_8 or (k141_22_26 and k141_80_13 and k141_86_29)

3. Chloramphenicol extrusion (CMt2ex)
   Chloramphenicol [cytosol] + H+ [periplasm] → Chloramphenicol [extracellular space] + H+ [cytosol]
   Genes: k141_9_8 or (k141_22_26 and k141_80_13 and k141_86_29)

4. Chloramphenicol extrusion via ABC system (CMtexabc)
   ATP [cytosol] + Chloramphenicol [cytosol] + H2O [cytosol] → ADP [cytosol] + Chloramphenicol [extracellular space] + H+ [cytosol] + Phosphate [cytosol]
   Genes: k141_75_158

5. Formaldehyde extrusion pump (FALDep)
   Formaldehyde [cytosol] + H+ [periplasm] → Formaldehyde [extracellular space] + H+ [cytosol]
   Genes: k141_22_26 and k141_80_13 and k141_86_29

6. Formaldehyde extrusion  pp (FALDtpp2)
   Formaldehyde [cytosol] + H+ [periplasm] → Formaldehyde [periplasm] + H+ [cytosol]
   Genes: k141_82_21

7. Indole transport out via proton antiport  cytosolexternal (INDOLEt5)
   H+ [periplasm] + Indole [cytosol] → H+ [cytosol] + Indole [extracellular space]
   Genes: k141_9_8 or (k141_22_26 and k141_80_13 and k141_86_29)

8. Indole transport out via proton antiport  periplasmexternal (INDOLEt6)
   H+ [periplasm] + Indole [periplasm] → H+ [cytosol] + Indole [extracellular space]
   Genes: k141_9_8 or (k141_22_26 and k141_80_13 and k141_86_29)

9. M xylene  transport out via proton antiport  cytosolexternal (MXYLt5)
   H+ [periplasm] + M-Xylene [cytosol] → H+ [cytosol] + M-Xylene [extracellular space]
   Genes: k141_9_8 or (k141_22_26 and k141_80_13 and k141_86_29)

10. M xylene transport out via proton antiport  periplasmexternal (MXYLt6)
   H+ [periplasm] + M-Xylene [periplasm] → H+ [cytosol] + M-Xylene [extracellular space]
   Genes: k141_9_8 or (k141_22_26 and k141_80_13 and k141_86_29)

11. Phenylethanol extrusiont via ABC system (PEALtabc)
   ATP [cytosol] + H2O [cytosol] + Phenylethyl alcohol [cytosol] → ADP [cytosol] + H+ [cytosol] + Phenylethyl alcohol [extracellular space] + Phosphate [cytosol]
   Genes: k141_75_158

12. P xylene  transport out via proton antiport  cytosolexternal (PXYLt5)
   H+ [periplasm] + P-methyltoluene [cytosol] → H+ [cytosol] + P-methyltoluene [extracellular space]
   Genes: k141_9_8 or (k141_22_26 and k141_80_13 and k141_86_29)

13. P xylene transport out via proton antiport  periplasmexternal (PXYLt6)
   H+ [periplasm] + P-methyltoluene [periplasm] → H+ [cytosol] + P-methyltoluene [extracellular space]
   Genes: k141_9_8 or (k141_22_26 and k141_80_13 and k141_86_29)

14. Toluene  transport out via proton antiport  cytosolexternal (TOLt5)
   H+ [periplasm] + Toluene [cytosol] → H+ [cytosol] + Toluene [extracellular space]
   Genes: k141_9_8 or (k141_22_26 and k141_80_13 and k141_86_29)

15. Toluene transport out via proton antiport  periplasmexternal (TOLt6)
   H+ [periplasm] + Toluene [periplasm] → H+ [cytosol] + Toluene [extracellular space]
   Genes: k141_9_8 or (k141_22_26 and k141_80_13 and k141_86_29)

16. Tetracycline transport via TtgABC  system (TTRCYCt5)
   H+ [periplasm] + Tetracycline [cytosol] → H+ [cytosol] + Tetracycline [extracellular space]
   Genes: k141_9_8 or (k141_22_26 and k141_80_13 and k141_86_29)

Genes: k141_9_8, k141_22_26, k141_80_13, k141_86_29, k141_75_158, k141_82_21